One subsystem of AGORA2 Clostridium clostridioforme 90A1, a genome-scale metabolic model of Clostridium clostridioforme 90A1, version 2.01: 9 reactions and 16 genes.

1. 2,2-iminodipropanoate:NAD+ oxidoreductase (L-alanine-forming)
   Alanopine + H2O + NAD+ ⇌ L-alanine + H+ + NADH + Pyruvate  (cytosol)
   Genes: WP_002584416.1 or WP_038259654.1

2. 2,3-diaminopropanoate ammonia-lyase
   2,3-diaminopropionate + H2O ⇌ 2 Ammonium + Pyruvate  (cytosol)
   Genes: WP_002583233.1

3. N-(D-1-carboxyethyl)-beta-alanine:NAD+ oxidoreductase(beta-alanine-forming)
   beta-Alanopine + H2O + NAD+ ⇌ beta-alanine + H+ + NADH + Pyruvate  (cytosol)
   Genes: WP_002586210.1 or HMPREF1087_RS11750 or HMPREF1087_RS11755

4. N-Acetyl-beta-alanine amidohydrolase
   H2O + N-Acetyl-beta-alanine ⇌ Acetate + beta-alanine  (cytosol)
   Genes: WP_002585121.1 or HMPREF1087_RS10635

5. Aminobutyraldehyde Dehydrogenase, EC 1.2.1.-, 1.2.1.19, 1.2.1.3
   4-Aminobutanal + H2O + NAD+ → 4-Aminobutanoate + 2 H+ + NADH  (cytosol)
   Genes: (WP_002585640.1 or WP_038260323.1 or WP_038260294.1) or (HMPREF1087_RS02320 or WP_002583313.1)

6. 4-Aminobutyraldehyde:nad[c]+ oxidoreductase, EC 1.2.1.3
   4-Aminobutanal + H2O + NADP+ ⇌ 4-Aminobutanoate + 2 H+ + NADPH  (cytosol)
   Genes: WP_038260323.1 or WP_038260294.1 or WP_002585640.1

7. 3-Aminopropanoate:2-oxoglutarate aminotransferase, irreversible, EC 2.6.1.19, 2.6.1.55
   L-glutamate + 3-oxopropanoate → 2-Oxoglutarate + beta-alanine  (cytosol)
   Genes: WP_002585803.1

8. beta-Alanyl-CoA cmmonia-lyase
   beta-Alanyl-CoA ⇌ H+ + Ammonium + acryloyl-CoA(4-)  (cytosol)
   Genes: WP_002588309.1 or HMPREF1087_RS24220

9. Beta-Aminopropion Aldehyde:NAD+ Oxidoreductase
   beta-Aminopropion aldehyde + H2O + NAD+ → beta-alanine + 2 H+ + NADH  (cytosol)
   Genes: WP_038260323.1 or WP_038260294.1 or WP_002585640.1

Genes: WP_002584416.1, WP_038259654.1, WP_002583233.1, WP_002585640.1, WP_038260323.1, WP_038260294.1, HMPREF1087_RS02320, WP_002583313.1, WP_002585803.1, WP_002588309.1, HMPREF1087_RS24220, WP_002586210.1, HMPREF1087_RS11750, HMPREF1087_RS11755, WP_002585121.1, HMPREF1087_RS10635

Subsystem: Beta-alanine metabolism